GCA_030284685.1 (dienerlab/2026_strain_course): 4-sulfocatechol degradation
Organism: an organism or community that the file does not name
3 reactions and 1 gene.

reaction | equation | compartment | EC | gene rule | PMID
3-oxoadipate:NAD+ oxidoreductase | H+ + NADH + Maleylacetate → NAD + 3-Oxoadipate | cytosol | 1.3.1.32 | JASUZV010000005_1_59 | -
3-oxoadipate:NADP+ oxidoreductase | H+ + NADPH + Maleylacetate → NADP + 3-Oxoadipate | cytosol | 1.3.1.32 | JASUZV010000005_1_59 | -
maleylacetate reductase | H+ + NADH + 5-Methylmaleylacetate → NAD + 2-Methyl-3-oxoadipate | cytosol | 1.3.1.32 | JASUZV010000005_1_59 | -